KBase model GCF_000024105.1: Transport, Inner Membrane
Organism: Anaerococcus prevotii DSM 20548
30 reactions and 47 genes.
The model file names no subsystems; reactions are grouped by the subsystem or pathway that their identifiers have in BiGG, VMH, KEGG or MetaCyc, so a group may be only a fragment of its pathway.

- H2O [cytosol] + ATP [cytosol] + Cbl [extracellular space] → ADP [cytosol] + Phosphate [cytosol] + H+ [cytosol] + Cbl [cytosol]. Cob(1)alamin transport via ABC system (EC 3.6.3.33), encoded by APRE_RS08735.
- Phosphoenolpyruvate [cytosol] + GLUM [extracellular space] ⇌ Pyruvate [cytosol] + D-Glucosamine phosphate [cytosol]. D-glucosamine transport via PEP:Pyr PTS, encoded by APRE_RS04520.
- Phosphoenolpyruvate [cytosol] + D-Fructose [extracellular space] ⇌ Pyruvate [cytosol] + D-fructose-1-phosphate [cytosol]. D-fructose transport via PEP:Pyr PTS, encoded by APRE_RS02065 and APRE_RS04520.
- Phosphoenolpyruvate [cytosol] + D-Mannitol [extracellular space] ⇌ Pyruvate [cytosol] + D-mannitol-1-phosphate [cytosol]. mannitol transport via PEP:Pyr PTS, encoded by APRE_RS04520.
- Phosphoenolpyruvate [cytosol] + Maltose [extracellular space] ⇌ Pyruvate [cytosol] + maltose-6-phosphate [cytosol]. maltose transport via PEP:Pyr PTS, encoded by APRE_RS04520.
- Phosphoenolpyruvate [cytosol] + Sucrose [extracellular space] ⇌ Pyruvate [cytosol] + 6-Phosphosucrose [cytosol]. sucrose transport via PEP:Pyr PTS, encoded by APRE_RS07900 and APRE_RS04520.
- Phosphoenolpyruvate [cytosol] + Dulcose [extracellular space] ⇌ Pyruvate [cytosol] + Galactitol 1-phosphate [cytosol]. Galactitol transport via PEP:Pyr PTS, encoded by APRE_RS04520.
- Phosphoenolpyruvate [cytosol] + N-Acetyl-D-glucosamine [extracellular space] ⇌ Pyruvate [cytosol] + N-Acetyl-D-glucosamine 6-phosphate [cytosol]. N-Acetyl-D-glucosamine transport via PEP:Pyr PTS, encoded by APRE_RS00435 and APRE_RS04520.
- Phosphoenolpyruvate [cytosol] + Ursin [extracellular space] ⇌ Pyruvate [cytosol] + Arbutin-6P [cytosol]. arbutin transport via PEP:Pyr PTS, encoded by APRE_RS04520.
- Phosphoenolpyruvate [cytosol] + Sorbitol [extracellular space] ⇌ Pyruvate [cytosol] + Sorbitol 6-phosphate [cytosol]. D-sorbitol transport via PEP:Pyr PTS, encoded by APRE_RS04520.
- Phosphoenolpyruvate [cytosol] + D-Mannose [extracellular space] ⇌ Pyruvate [cytosol] + D-mannose-6-phosphate [cytosol]. D-mannose transport via PEP:Pyr PTS, encoded by APRE_RS01030 or (APRE_RS08520 and APRE_RS04520 and APRE_RS01025 and APRE_RS00800 and APRE_RS01020).
- D-Glucose [extracellular space] + Phosphoenolpyruvate [cytosol] ⇌ Pyruvate [cytosol] + D-glucose-6-phosphate [cytosol]. D-glucose transport via PEP:Pyr PTS, encoded by APRE_RS01225 or (APRE_RS01225 and APRE_RS04520).
- Phosphoenolpyruvate [cytosol] + TRHL [extracellular space] ⇌ Pyruvate [cytosol] + Trehalose 6-phosphate [cytosol]. trehalose transport via PEP:Pyr PTS, encoded by APRE_RS04520 and APRE_RS02505.
- H2O [cytosol] + ATP [cytosol] + Glycerol-3-phosphate [extracellular space] → ADP [cytosol] + Phosphate [cytosol] + H+ [cytosol] + Glycerol-3-phosphate [cytosol]. ATP phosphohydrolase (glycerol-3-phosphate-importing) (EC 3.6.3.20, 7.6.2.j), encoded by APRE_RS00305 or APRE_RS00315 or APRE_RS00310.
- L-Glutamate [extracellular space] + Na+ [extracellular space] ⇌ L-Glutamate [cytosol] + Na+ [cytosol]. Na+/glutamate symport, encoded by APRE_RS02695 or (APRE_RS01530 and APRE_RS06255) or APRE_RS01355.
- H2O [cytosol] + ATP [cytosol] + L-Methionine [extracellular space] → ADP [cytosol] + Phosphate [cytosol] + L-Methionine [cytosol] + H+ [cytosol]. nonpolar-amino-acid-transporting ATPase (EC 3.6.3.22), encoded by APRE_RS01510 and APRE_RS01515 and APRE_RS01520.
- H2O [cytosol] + ATP [cytosol] + Taurine [extracellular space] → ADP [cytosol] + Phosphate [cytosol] + H+ [cytosol] + Taurine [cytosol]. ATP phosphohydrolase (taurine-importing) (EC 3.6.3.36, 3.A.1.17.-), encoded by APRE_RS04100 and APRE_RS02775.
- H+ [extracellular space] + 2-keto-3-deoxygluconate [extracellular space] ⇌ H+ [cytosol] + 2-keto-3-deoxygluconate [cytosol]. 2-dehydro-3-deoxy-D-gluconate transport via proton symport, reversible, encoded by APRE_RS08150.
- H2O [cytosol] + ATP [cytosol] + Spermidine [extracellular space] → ADP [cytosol] + Phosphate [cytosol] + H+ [cytosol] + Spermidine [cytosol]. spermidine transport via ABC system (EC 3.6.3.31), encoded by APRE_RS06235 and APRE_RS00265 and APRE_RS06250 and APRE_RS06245 and APRE_RS06240.
- H2O [cytosol] + ATP [cytosol] + D-Methionine [extracellular space] → ADP [cytosol] + Phosphate [cytosol] + H+ [cytosol] + D-Methionine [cytosol]. D-methionine transport via ABC system (EC 7.4.2.j), encoded by APRE_RS01510 and APRE_RS01515 and APRE_RS01520.
- H2O [cytosol] + ATP [cytosol] + Putrescine [extracellular space] → ADP [cytosol] + Phosphate [cytosol] + H+ [cytosol] + Putrescine [cytosol]. putrescine transport via ABC system (EC 3.6.3.31), encoded by APRE_RS06235 and APRE_RS00265 and APRE_RS06250 and APRE_RS06245 and APRE_RS06240.
- H2O [cytosol] + ATP [cytosol] + L-Arabinose [extracellular space] → ADP [cytosol] + Phosphate [cytosol] + H+ [cytosol] + L-Arabinose [cytosol]. L-arabinose transport via ABC system, encoded by (APRE_RS01325 and APRE_RS01330 and APRE_RS01335) or (APRE_RS01345 and APRE_RS08555).
- H2O [cytosol] + ATP [cytosol] + Amylotriose [extracellular space] → ADP [cytosol] + Phosphate [cytosol] + H+ [cytosol] + Amylotriose [cytosol]. ATP phosphohydrolase (disaccharide-importing) (EC 3.6.3.18), encoded by APRE_RS00675 and APRE_RS00680 and APRE_RS00670 and APRE_RS00655 and APRE_RS00660.
- H2O [cytosol] + ATP [cytosol] + Maltose [extracellular space] → ADP [cytosol] + Phosphate [cytosol] + H+ [cytosol] + Maltose [cytosol]. Maltose-ABC transport (EC 3.6.3.18, 3.6.3.19, 3.A.1.1.-), encoded by APRE_RS00680 or (APRE_RS01325 and APRE_RS01330 and APRE_RS01335) or (APRE_RS01345 and APRE_RS08555) or (APRE_RS00660 and APRE_RS00675 and APRE_RS00670 and APRE_RS00655).
- H2O [cytosol] + ATP [cytosol] + L-Glutamate [extracellular space] → ADP [cytosol] + Phosphate [cytosol] + L-Glutamate [cytosol] + H+ [cytosol]. ATP phosphohydrolase (polar-amino-acid-importing) (EC 3.6.3.21), encoded by APRE_RS02585.
- H2O [cytosol] + ATP [cytosol] + BET [extracellular space] → ADP [cytosol] + Phosphate [cytosol] + H+ [cytosol] + BET [cytosol]. Glycine betaine transport via ABC system (EC 3.A.1.12.-), encoded by APRE_RS00320.
- H2O [cytosol] + ATP [cytosol] + L-Proline [extracellular space] → ADP [cytosol] + Phosphate [cytosol] + H+ [cytosol] + L-Proline [cytosol]. nonpolar-amino-acid-transporting ATPase (EC 3.6.3.22), encoded by APRE_RS00320.
- H2O [cytosol] + ATP [cytosol] + D-Ribose [extracellular space] → ADP [cytosol] + Phosphate [cytosol] + H+ [cytosol] + D-Ribose [cytosol]. monosaccharide-transporting ATPase (EC 3.6.3.17), encoded by APRE_RS08285 and APRE_RS08300 and APRE_RS08295 and APRE_RS08290 and APRE_RS01625.
- H2O [cytosol] + ATP [cytosol] + Maltohexaose [extracellular space] → ADP [cytosol] + Phosphate [cytosol] + H+ [cytosol] + Maltohexaose [cytosol]. maltohexaose transport via ABC system, encoded by APRE_RS00670 or APRE_RS00675 or APRE_RS00680 or (APRE_RS00660 and APRE_RS00655).
- H2O [cytosol] + ATP [cytosol] + D-Glucose [extracellular space] → ADP [cytosol] + Phosphate [cytosol] + D-Glucose [cytosol] + H+ [cytosol]. D-Glucose-ABC transport (EC 7.5.2.-), encoded by (APRE_RS01325 and APRE_RS01330 and APRE_RS01335) or (APRE_RS01345 and APRE_RS08555).

Genes: APRE_RS08735, APRE_RS04520, APRE_RS02065, APRE_RS00305, APRE_RS00315, APRE_RS00310, APRE_RS02695, APRE_RS01530, APRE_RS06255, APRE_RS01355, APRE_RS01510, APRE_RS01515, APRE_RS01520, APRE_RS07900, APRE_RS04100, APRE_RS02775, APRE_RS08150, APRE_RS06235, APRE_RS00265, APRE_RS06250, APRE_RS06245, APRE_RS06240, APRE_RS00435, APRE_RS01325, APRE_RS01330, APRE_RS01335, APRE_RS01345, APRE_RS08555, APRE_RS00675, APRE_RS00680, APRE_RS00670, APRE_RS00655, APRE_RS00660, APRE_RS01030, APRE_RS08520, APRE_RS01025, APRE_RS00800, APRE_RS01020, APRE_RS02585, APRE_RS00320, APRE_RS01225, APRE_RS02505, APRE_RS08285, APRE_RS08300, APRE_RS08295, APRE_RS08290, APRE_RS01625